One subsystem of filtered-Reactions.tbl (DriesClose/Validation-PaRMMoSaHN), a genome-scale metabolic model of an organism or community that the file does not name: 7 reactions and 3 genes.

1. L-Aspartate:2-oxoglutarate aminotransferase, EC 2.6.1.1
   2-Oxoglutarate + L-Aspartate <-> L-Glutamate + Oxaloacetate  (cytosol)
   Genes: BCPNCO_02110 or BCPNCO_09390

2. L-Phenylalanine:2-oxoglutarate aminotransferase, EC 2.6.1.1, 2.6.1.57, 2.6.1.27
   2-Oxoglutarate + L-Phenylalanine <-> L-Glutamate + Phenylpyruvate  (cytosol)
   Genes: BCPNCO_02110 or BCPNCO_08855 or BCPNCO_09390

3. L-Tyrosine:2-oxoglutarate aminotransferase, EC 2.6.1.1
   2-Oxoglutarate + L-Tyrosine <-> L-Glutamate + p-hydroxyphenylpyruvate  (cytosol)
   Genes: BCPNCO_02110 or BCPNCO_08855 or BCPNCO_09390

4. L-Cysteine:2-oxoglutarate aminotransferase, EC 2.6.1.1
   2-Oxoglutarate + L-Cysteine <-> L-Glutamate + Mercaptopyruvate  (cytosol)
   Genes: BCPNCO_02110 or BCPNCO_09390

5. L-Cysteate:2-oxoglutarate aminotransferase, EC 2.6.1.1
   2-Oxoglutarate + L-Cysteate <-> L-Glutamate + 3-Sulfopyruvate  (cytosol)
   Genes: BCPNCO_02110 or BCPNCO_09390

6. 3-Sulfino-L-alanine:2-oxoglutarate aminotransferase, EC 2.6.1.1
   2-Oxoglutarate + 3-Sulfinoalanine <-> L-Glutamate + 3-Sulfinopyruvate  (cytosol)
   Genes: BCPNCO_02110 or BCPNCO_09390

7. L-erythro-4-Hydroxyglutamate:2-oxoglutarate aminotransferase, EC 2.6.1.1
   2-Oxoglutarate + (2S,4R)-2-amino-4-hydroxypentanedioate <-> L-Glutamate + (2R)-2-hydroxy-4-oxopentanedioate  (cytosol)
   Genes: BCPNCO_02110 or BCPNCO_09390

Subsystem: L-aspartate degradation I